Non-homologous end-joining - Pseudomonas aeruginosa B18
KEGG pathway sech03450
Organism: Pseudomonas aeruginosa B18 (Prokaryotes > Bacteria > other Gammaproteobacteria > Pseudomonas)
Genes are placed on KEGG's reference pathway by orthology. The organism may not use every step.
Class: Genetic Information Processing > Replication and repair

## Genes
B18_22605: bifunctional non-homologous end joining protein LigD [K01971; EC 6.5.1.1]
B18_22680: DNA end-binding protein Ku [K10979]
